One subsystem of Gut microbiome atlas model msp_0681, a genome-scale metabolic model of Prevotella sp. CAG:617 (metagenomic species pangenome msp_0681): 63 reactions.
The model file names no subsystems; reactions are grouped by the subsystem or pathway that their identifiers have in BiGG, VMH, KEGG or MetaCyc, so a group may be only a fragment of its pathway.

reaction | equation | compartment | EC | gene rule | PMID
ATP phosphohydrolase (protein-secreting) | H2O + ATP -> ADP + Phosphate + H+ | cytosol | 3.6.1.3, 3.6.1.5, 3.6.1.8, 3.6.1.15, 3.6.3.1, 3.6.3.2, 3.6.3.3, 3.6.3.4, 3.6.3.5, 3.6.3.6, 3.6.3.7, 3.6.3.8, 3.6.3.9, 3.6.3.10, 3.6.3.11, 3.6.3.12, 3.6.3.14, 3.6.3.15, 3.6.3.16, 3.6.3.17, 3.6.3.18, 3.6.3.19, 3.6.3.20, 3.6.3.21, 3.6.3.22, 3.6.3.23, 3.6.3.24, 3.6.3.25, 3.6.3.26, 3.6.3.27, 3.6.3.28, 3.6.3.29, 3.6.3.30, 3.6.3.31, 3.6.3.32, 3.6.3.33, 3.6.3.34, 3.6.3.35, 3.6.3.36, 3.6.3.37, 3.6.3.38, 3.6.3.39, 3.6.3.40, 3.6.3.41, 3.6.3.42, 3.6.3.43, 3.6.3.44, 3.6.3.46, 3.6.3.47, 3.6.3.48, 3.6.3.49, 3.6.3.50, 3.6.3.51, 3.6.3.52, 3.6.3.53, 3.6.4.1, 3.6.4.2, 3.6.4.3, 3.6.4.4, 3.6.4.5, 3.6.4.6, 3.6.4.7, 3.6.4.8, 3.6.4.9, 3.6.4.10, 3.6.4.11, 3.6.1.- | - | -
ATP pyrophosphate-lyase (cyclizing) | ATP -> PPi + cAMP | cytosol | 4.6.1.1 | - | -
ATP:AMP phosphotransferase | ATP + AMP <-> 2 ADP | cytosol | 2.7.4.3 | - | -
AMP phosphoribohydrolase | H2O + AMP <-> ribose-5-phosphate + Adenine | cytosol | 3.2.2.4 | - | -
AMP:pyrophosphate phosphoribosyltransferase | PRPP + Adenine -> PPi + AMP | cytosol | 2.4.2.7, 2.4.2.8 | - | -
Adenosine:orthophosphate ribosyltransferase | Phosphate + H+ + Adenosine <-> Adenine + Ribose 1-phosphate | cytosol | 2.4.2.1 | - | -
Deoxyadenosine:orthophosphate ribosyltransferase | Phosphate + H+ + Deoxyadenosine <-> Adenine + deoxyribose-1-phosphate | cytosol | 2.4.2.1, 2.4.2.4 | - | -
Deoxyguanosine:orthophosphate ribosyltransferase | Phosphate + H+ + Deoxyguanosine <-> Guanine + deoxyribose-1-phosphate | cytosol | 2.4.2.1, 2.4.2.4 | - | -
GMP:pyrophosphate phosphoribosyltransferase | PRPP + Guanine -> PPi + GMP | cytosol | 2.4.2.7, 2.4.2.8, 2.4.2.22 | - | -
ATP:(d)GMP phosphotransferase | ATP + GMP <-> ADP + GDP | cytosol | 2.7.4.8 | - | -
Guanosine 5'-monophosphate phosphohydrolase | H2O + GMP -> Phosphate + H+ + Guanosine | cytosol | 3.1.3.5, 3.1.3.5 | - | -
guanosine:orthophosphate ribosyltransferase | Phosphate + H+ + Guanosine <-> Guanine + Ribose 1-phosphate | cytosol | 2.4.2.1, 2.4.2.15 | - | -
Guanine aminohydrolase | H2O + H+ + Guanine -> NH3 + XAN | cytosol | 3.5.4.3 | - | -
Xanthine:NAD+ oxidoreductase | H2O + NAD + HYXN <-> NADH + H+ + XAN | cytosol | 1.17.1.4, 1.1.1.204 | - | -
xanthine:NAD+ oxidoreductase | H2O + NAD + XAN -> NADH + H+ + Urate | cytosol | 1.17.1.4, 1.1.1.204 | - | -
XMP:pyrophosphate phosphoribosyltransferase | PRPP + XAN -> PPi + XMP | cytosol | 2.4.2.22, 2.4.2.8 | - | -
IMP:NAD+ oxidoreductase | H2O + NAD + IMP <-> NADH + H+ + XMP | cytosol | 1.1.1.205 | - | -
Xanthosine-5'-phosphate:ammonia ligase (AMP-forming) | ATP + NH3 + XMP <-> PPi + AMP + H+ + GMP | cytosol | 6.3.4.1, 6.3.5.2 | - | -
Xanthosine-5'-phosphate:L-glutamine amido-ligase (AMP-forming) | H2O + ATP + L-Glutamine + XMP -> PPi + AMP + L-Glutamate + H+ + GMP | cytosol | 6.3.5.2 | - | -
Xanthosine 5'-phosphate phosphohydrolase | H2O + XMP -> Phosphate + H+ + Xanthosine | cytosol | 3.1.3.5, 3.1.3.5 | - | -
Xanthosine:orthophosphate ribosyltransferase | Phosphate + H+ + Xanthosine <-> XAN + Ribose 1-phosphate | cytosol | 2.4.2.1 | - | -
inosine:orthophosphate ribosyltransferase | Phosphate + H+ + Inosine <-> HYXN + Ribose 1-phosphate | cytosol | 2.4.2.1, 2.4.2.15 | - | -
IMP:pyrophosphate phosphoribosyltransferase | PRPP + HYXN -> PPi + IMP | cytosol | 2.4.2.8 | - | -
Inosine 5'-monophosphate phosphohydrolase | H2O + IMP -> Phosphate + H+ + Inosine | cytosol | 3.1.3.5, 3.1.3.5 | - | -
IMP 1,2-hydrolase (decyclizing) | H2O + IMP <-> FAICAR | cytosol | 3.5.4.10 | - | -
IMP:L-aspartate ligase (GDP-forming) | GTP + L-Aspartate + IMP <-> Phosphate + GDP + 2 H+ + Adenylosuccinate | cytosol | 6.3.4.4 | - | -
N6-(1,2-Dicarboxyethyl)AMP AMP-lyase | Adenylosuccinate <-> AMP + Fumarate | cytosol | 4.3.2.2 | - | -
1-(5'-Phosphoribosyl)-5-amino-4-(N-succinocarboxamide)-imidazole | SAICAR <-> Fumarate + AICAR | cytosol | 4.3.2.2 | - | -
10-Formyltetrahydrofolate:5'-phosphoribosyl-5-amino-4- | 10-Formyltetrahydrofolate + AICAR -> Tetrahydrofolate + FAICAR | cytosol | 2.1.2.3 | - | -
Deoxyinosine:orthophosphate ribosyltransferase | Phosphate + H+ + Deoxyinosine <-> HYXN + deoxyribose-1-phosphate | cytosol | 2.4.2.1, 2.4.2.4 | - | -
Adenosine 5'-monophosphate phosphohydrolase | H2O + AMP -> Phosphate + H+ + Adenosine | cytosol | 3.1.3.5, 3.1.3.5 | - | -
ATP:adenosine 5'-phosphotransferase | ATP + Adenosine -> ADP + AMP | cytosol | 2.7.1.20, 2.7.1.74 | - | -
Guanosine 5'-triphosphate pyrophosphohydrolase | H2O + GTP -> PPi + GMP | cytosol | 3.6.1.8, 3.6.1.19 | - | -
ATP:GTP 3'-pyrophosphotransferase | ATP + GTP -> AMP + Guanosine 5'-triphosphate,3'-diphosphate | cytosol | 2.7.6.5 | - | -
Guanosine 3'-diphosphate 5'-triphosphate 5'-phosphohydrolase | H2O + Guanosine 5'-triphosphate,3'-diphosphate -> Phosphate + H+ + Guanosine 3',5'-bis(diphosphate) | cytosol | 3.6.1.11, 3.6.1.40 | - | -
Guanosine-3',5'-bis(diphosphate) 3'-pyrophosphohydrolase | H2O + Guanosine 3',5'-bis(diphosphate) -> PPi + GDP | cytosol | 3.1.7.2 | - | -
GTP:pyruvate O2-phosphotransferase | GDP + Phosphoenolpyruvate -> Pyruvate + GTP | cytosol | 2.7.1.40 | - | -
GTP pyrophosphate-lyase (cyclizing) | GTP -> PPi + cGMP | cytosol | 4.6.1.1, 4.6.1.2 | - | -
ATP:sulfate adenylyltransferase | ATP + Sulfate + H+ -> PPi + APS | cytosol | 2.7.7.4 | - | -
ATP:adenylylsulfate 3'-phosphotransferase | ATP + APS -> ADP + 3-phosphoadenylylsulfate | cytosol | 2.7.1.25 | - | -
Inosine 5'-triphosphate pyrophosphohydrolase | H2O + ITP -> PPi + IMP | cytosol | 3.6.1.8, 3.6.1.19 | - | -
ADPribose ribophosphohydrolase | H2O + ADPribose -> AMP + ribose-5-phosphate | cytosol | 3.6.1.13 | - | -
5-Phosphoribosylamine:pyrophosphate phosphoribosyltransferase | H2O + L-Glutamine + PRPP -> PPi + L-Glutamate + 5-Phosphoribosylamine | cytosol | 2.4.2.14 | - | -
5-Phospho-D-ribosylamine:glycine ligase (ADP-forming) | ATP + Glycine + 5-Phosphoribosylamine -> ADP + Phosphate + H+ + GAR | cytosol | 6.3.4.13 | - | -
10-Formyltetrahydrofolate:5'-phosphoribosylglycinamide | 10-Formyltetrahydrofolate + GAR -> H+ + Tetrahydrofolate + N-Formyl-GAR | cytosol | 2.1.2.2 | - | -
5'-Phosphoribosylformylglycinamide:L-glutamine amido-ligase | H2O + ATP + L-Glutamine + N-Formyl-GAR -> ADP + Phosphate + L-Glutamate + H+ + 5'-Phosphoribosylformylglycinamidine | cytosol | 6.3.5.3 | - | -
2-(Formamido)-N1-(5-phosphoribosyl)acetamidine cyclo-ligase | ATP + 5'-Phosphoribosylformylglycinamidine <-> ADP + Phosphate + H+ + AIR | cytosol | 6.3.3.1 | - | -
XTP pyrophosphohydrolase | H2O + XTP -> PPi + XMP | cytosol | 3.6.1.19 | - | -
2'-Deoxyinosine-5'-triphosphate pyrophosphohydrolase | H2O + dITP -> PPi + dIMP | cytosol | 3.6.1.19 | - | -
2',3'-Cyclic AMP 3'-nucleotidohydrolase | H2O + 2',3'-Cyclic AMP -> 3'-AMP | cytosol | 3.1.4.16 | - | -
3'-Adenosine monophosphate phosphohydrolase | H2O + 3'-AMP -> Phosphate + H+ + Adenosine | cytosol | 3.1.3.6 | - | -
1-(5'-Phosphoribosyl)-5-amino-4-imidazolecarboxamide:pyrophosphate | PRPP + 5-Amino-4-imidazolecarboxyamide -> PPi + AICAR | cytosol | 2.4.2.7 | - | -
1-(5-Phosphoribosyl)-5-amino-4-carboxyimidazole:L-aspartate ligase | ATP + L-Aspartate + 5'-Phosphoribosyl-4-carboxy-5-aminoimidazole -> ADP + Phosphate + 2 H+ + SAICAR | cytosol | 6.3.2.6 | - | -
2',3'-Cyclic GMP 3'-nucleotidohydrolase | H2O + 2',3'-Cyclic GMP -> Gp | cytosol | 3.1.4.16 | - | -
Guanosine 3'-phosphate phosphohydrolase | H2O + Gp -> Phosphate + H+ + Guanosine | cytosol | 3.1.3.6 | - | -
5-carboxyamino-1-(5-phospho-D-ribosyl)imidazole carboxymutase | 5'-Phosphoribosyl-4-carboxy-5-aminoimidazole -> H+ + 5-phosphoribosyl-5-carboxyaminoimidazole | cytosol | 5.4.99.18 | - | -
Ribonucleotide reductase: GDP | GDP + trdrd -> H2O + dGDP + trdox | cytosol | 1.17.4.1 | - | -
dATP:pyruvate O2-phosphotransferase | Phosphoenolpyruvate + dGDP -> Pyruvate + dGTP | cytosol | 2.7.1.40 | - | -
2'-Deoxyguanosine 5'-triphosphate pyrophosphohydrolase | H2O + dGTP -> PPi + dGMP | cytosol | 3.6.1.19 | - | -
2'-Deoxyguanosine 5'-monophosphate phosphohydrolase | H2O + dGMP -> Phosphate + H+ + Deoxyguanosine | cytosol | 3.1.3.5, 3.1.3.5 | - | -
dGTP triphosphohydrolase | H+ + Deoxyguanosine + Triphosphate -> H2O + dGTP | cytosol | 3.1.5.1 | - | -
ATP:(d)GMP phosphotransferase | ATP + dGMP <-> ADP + dGDP | cytosol | 2.7.4.12, 2.7.4.8 | - | -
Ribonucleotide reductase: GTP | GTP + trdrd -> H2O + dGTP + trdox | cytosol | 1.17.4.2 | - | -

Subsystem: Purine metabolism